EMBL GEMs Corynebacterium mastitidis DSM 44356: Glycerophospholipid metabolism
Organism: Corynebacterium mastitidis DSM 44356
66 reactions and 11 genes.
The model file names no subsystems; reactions are grouped by the subsystem or pathway that their identifiers have in BiGG, VMH, KEGG or MetaCyc, so a group may be only a fragment of its pathway.

1. 2-acyl-glycerophospho-ethanolamine acyltransferase (n-C12:0)
   2-Acyl-sn-glycero-3-phosphoethanolamine (n-C12:0) + ATP + Dodecanoate (n-C12:0) => AMP + Phosphatidylethanolamine (didodecanoyl, n-C12:0) + Diphosphate  (cytosol)

2. 2-acyl-glycerophospho-ethanolamine acyltransferase (n-C14:0)
   2-Acyl-sn-glycero-3-phosphoethanolamine (n-C14:0) + ATP + Tetradecanoate (n-C14:0) => AMP + Phosphatidylethanolamine (ditetradecanoyl, n-C14:0) + Diphosphate  (cytosol)

3. 2-acyl-glycerophospho-ethanolamine acyltransferase (n-C14:1)
   2-Acyl-sn-glycero-3-phosphoethanolamine (n-C14:1) + ATP + Tetradecenoate (n-C14:1) => AMP + Phosphatidylethanolamine (ditetradec-7-enoyl, n-C14:1) + Diphosphate  (cytosol)

4. 2-acyl-glycerophospho-ethanolamine acyltransferase (n-C16:1)
   2-Acyl-sn-glycero-3-phosphoethanolamine (n-C16:1) + ATP + Hexadecenoate (n-C16:1) => AMP + Phosphatidylethanolamine (dihexadec-9enoyl, n-C16:1) + Diphosphate  (cytosol)

5. 2-acyl-glycerophospho-ethanolamine acyltransferase (n-C18:0), EC 2.3.1.40
   2-Acyl-sn-glycero-3-phosphoethanolamine (n-C18:0) + ATP + Octadecanoate (n-C18:0) => AMP + Phosphatidylethanolamine (dioctadecanoyl, n-C18:0) + Diphosphate  (cytosol)

6. 2-acyl-glycerophospho-ethanolamine acyltransferase (n-C18:1)
   2-Acyl-sn-glycero-3-phosphoethanolamine (n-C18:1) + ATP + Octadecenoate (n-C18:1) => AMP + Phosphatidylethanolamine (dioctadec-11-enoyl, n-C18:1) + Diphosphate  (cytosol)

7. Aldose reductase (acetol)
   Acetol + H+ + NADH => (R)-Propane-1,2-diol + NAD+  (cytosol)

8. Diacylglycerol kinase (n-C12:0)
   1,2-Diacyl-sn-glycerol (didodecanoyl, n-C12:0) + ATP => ADP + H+ + 1,2-didodecanoyl-sn-glycerol 3-phosphate  (cytosol)
   Genes: B140_RS0103920

9. CDP-diacylglycerol synthetase (n-C12:0), EC 2.7.7.41
   CTP + H+ + 1,2-didodecanoyl-sn-glycerol 3-phosphate => CDP-1,2-didodecanoylglycerol + Diphosphate  (cytosol)
   Genes: B140_RS0100400

10. CDP-Diacylglycerol pyrophostatase (n-C12:0), EC 3.6.1.26
   CDP-1,2-didodecanoylglycerol + H2O => CMP + 2 H+ + 1,2-didodecanoyl-sn-glycerol 3-phosphate  (cytosol)

11. Phosphatidylglycerol synthase (n-C12:0), EC 2.7.8.5
   CDP-1,2-didodecanoylglycerol + Glycerol 3-phosphate => CMP + H+ + Phosphatidylglycerophosphate (didodecanoyl, n-C12:0)  (cytosol)

12. Phosphatidylglycerol phosphate phosphatase (n-C14:0), EC 3.1.3.27
   H2O + Phosphatidylglycerophosphate (didodecanoyl, n-C12:0) => Phosphatidylglycerol (didodecanoyl, n-C12:0) + Phosphate  (cytosol)

13. Diacylglycerol kinase (n-C16:0), EC 2.7.1.107
   1,2-Diacyl-sn-glycerol (dihexadecanoyl, n-C16:0) + ATP => ADP + H+ + 1,2-dihexadecanoyl-sn-glycerol 3-phosphate  (cytosol)
   Genes: B140_RS0103920

14. CDP-diacylglycerol synthetase (n-C16:0), EC 2.7.7.41
   CTP + H+ + 1,2-dihexadecanoyl-sn-glycerol 3-phosphate => CDP-1,2-dihexadecanoylglycerol + Diphosphate  (cytosol)
   Genes: B140_RS0100400 or B140_RS0100585

15. Phosphatidylglycerol synthase (n-C16:0), EC 2.7.8.5
   CDP-1,2-dihexadecanoylglycerol + Glycerol 3-phosphate => CMP + H+ + Phosphatidylglycerophosphate (dihexadecanoyl, n-C16:0)  (cytosol)
   Genes: pgsA

16. Phosphatidylglycerol phosphate phosphatase (n-C16:0), EC 3.1.3.27
   H2O + Phosphatidylglycerophosphate (dihexadecanoyl, n-C16:0) => Phosphatidylglycerol (dihexadecanoyl, n-C16:0) + Phosphate  (cytosol)

17. Phosphatidylserine syntase (n-C16:0), EC 2.7.8.8
   CDP-1,2-dihexadecanoylglycerol + L-Serine => CMP + H+ + Phosphatidylserine (dihexadecanoyl, n-C16:0)  (cytosol)

18. Phosphatidylserine decarboxylase (n-C16:0), EC 4.1.1.65
   H+ + Phosphatidylserine (dihexadecanoyl, n-C16:0) => CO2 + Phosphatidylethanolamine (dihexadecanoyl, n-C16:0)  (cytosol)

19. Diacylglycerol kinase (n-C16:1)
   1,2-Diacyl-sn-glycerol (dihexadec-9-enoyl, n-C16:1) + ATP => ADP + H+ + 1,2-dihexadec-9-enoyl-sn-glycerol 3-phosphate  (cytosol)
   Genes: B140_RS0103920

20. CDP-diacylglycerol synthetase (n-C16:1), EC 2.7.7.41
   CTP + H+ + 1,2-dihexadec-9-enoyl-sn-glycerol 3-phosphate => CDP-1,2-dihexadec-9-enoylglycerol + Diphosphate  (cytosol)
   Genes: B140_RS0100400

21. CDP-Diacylglycerol pyrophostatase (n-C16:1), EC 3.6.1.26
   CDP-1,2-dihexadec-9-enoylglycerol + H2O => CMP + 2 H+ + 1,2-dihexadec-9-enoyl-sn-glycerol 3-phosphate  (cytosol)

22. Phosphatidylglycerol synthase (n-C16:1), EC 2.7.8.5
   CDP-1,2-dihexadec-9-enoylglycerol + Glycerol 3-phosphate => CMP + H+ + Phosphatidylglycerophosphate (dihexadec-9-enoyl, n-C16:1)  (cytosol)

23. Phosphatidylglycerol phosphate phosphatase (n-C16:1), EC 3.1.3.27
   H2O + Phosphatidylglycerophosphate (dihexadec-9-enoyl, n-C16:1) => Phosphatidylglycerol (dihexadec-9-enoyl, n-C16:1) + Phosphate  (cytosol)

24. Diacylglycerol kinase (n-C18:0)
   1,2-Diacyl-sn-glycerol (dioctadecanoyl, n-C18:0) + ATP => ADP + H+ + 1,2-dioctadecanoyl-sn-glycerol 3-phosphate  (cytosol)
   Genes: B140_RS0103920

25. CDP-diacylglycerol synthetase (n-C18:0), EC 2.7.7.41
   CTP + H+ + 1,2-dioctadecanoyl-sn-glycerol 3-phosphate => CDP-1,2-dioctadecanoylglycerol + Diphosphate  (cytosol)
   Genes: B140_RS0100400

26. Phosphatidylglycerol synthase (n-C18:0), EC 2.7.8.5
   CDP-1,2-dioctadecanoylglycerol + Glycerol 3-phosphate => CMP + H+ + Phosphatidylglycerophosphate (dioctadecanoyl, n-C18:0)  (cytosol)

27. Phosphatidylglycerol phosphate phosphatase (n-C18:0), EC 3.1.3.27
   H2O + Phosphatidylglycerophosphate (dioctadecanoyl, n-C18:0) => Phosphatidylglycerol (dioctadecanoyl, n-C18:0) + Phosphate  (cytosol)

28. Diacylglycerol kinase (n-C18:1)
   1,2-Diacyl-sn-glycerol (dioctadec-11-enoyl, n-C18:1) + ATP => ADP + H+ + 1,2-dioctadec-11-enoyl-sn-glycerol 3-phosphate  (cytosol)
   Genes: B140_RS0103920

29. CDP-diacylglycerol synthetase (n-C18:1), EC 2.7.7.41
   CTP + H+ + 1,2-dioctadec-11-enoyl-sn-glycerol 3-phosphate => CDP-1,2-dioctadec-11-enoylglycerol + Diphosphate  (cytosol)
   Genes: B140_RS0100400

30. Phosphatidylglycerol synthase (n-C18:1), EC 2.7.8.5
   CDP-1,2-dioctadec-11-enoylglycerol + Glycerol 3-phosphate => CMP + H+ + Phosphatidylglycerophosphate (dioctadec-11-enoyl, n-C18:1)  (cytosol)

31. Phosphatidylglycerol phosphate phosphatase (n-C18:1), EC 3.1.3.27
   H2O + Phosphatidylglycerophosphate (dioctadec-11-enoyl, n-C18:1) => Phosphatidylglycerol (dioctadec-11-enoyl, n-C18:1) + Phosphate  (cytosol)

32. Lysophospholipase L2 (2-acylglycerophosphoethanolamine, n-C16:0), EC 3.1.1.5
   2-Acyl-sn-glycero-3-phosphoethanolamine (n-C16:0) + H2O => Sn-Glycero-3-phosphoethanolamine + H+ + Hexadecanoate (n-C16:0)  (cytosol)
   Genes: B140_RS0102565

33. Glycerophosphodiester phosphodiesterase (Glycerophosphoethanolamine), EC 3.1.4.46
   Sn-Glycero-3-phosphoethanolamine + H2O => Ethanolamine + Glycerol 3-phosphate + H+  (cytosol)
   Genes: B140_RS0102480

34. Glycerol-3-phosphate acyltransferase (C12:0), EC 2.3.1.15
   Dodecanoyl-ACP (n-C12:0ACP) + Glycerol 3-phosphate => 1-dodecanoyl-sn-glycerol 3-phosphate + Acyl carrier protein  (cytosol)

35. 1-tetradecanoyl-sn-glycerol 3-phosphate O-acyltransferase (n-C12:0), EC 2.3.1.51
   1-dodecanoyl-sn-glycerol 3-phosphate + Dodecanoyl-ACP (n-C12:0ACP) => Acyl carrier protein + 1,2-didodecanoyl-sn-glycerol 3-phosphate  (cytosol)

36. Glycerol-3-phosphate acyltransferase (C16:0), EC 2.3.1.15
   Glycerol 3-phosphate + Palmitoyl-ACP (n-C16:0ACP) => 1-hexadecanoyl-sn-glycerol 3-phosphate + Acyl carrier protein  (cytosol)

37. 1-hexadecanoyl-sn-glycerol 3-phosphate O-acyltransferase (n-C16:0), EC 2.3.1.51
   1-hexadecanoyl-sn-glycerol 3-phosphate + Palmitoyl-ACP (n-C16:0ACP) => Acyl carrier protein + 1,2-dihexadecanoyl-sn-glycerol 3-phosphate  (cytosol)
   Genes: B140_RS0101280

38. Glycerol-3-phosphate dehydrogenase (NAD), EC 1.1.1.94
   Glycerol 3-phosphate + NAD+ <=> Dihydroxyacetone phosphate + H+ + NADH  (cytosol)
   Genes: B140_RS0102575 or WP_040426239.1 or B140_RS12490

39. Phosphatidylglycerol phosphate phosphatase (periplasm, n-C16:0), EC 3.1.3.27
   H2O + Phosphatidylglycerophosphate (dihexadecanoyl, n-C16:0) => Phosphatidylglycerol (dihexadecanoyl, n-C16:0) + Phosphate  (periplasm)

40. Cardiolipin synthase (periplasmic, n-C16:0)
   2 Phosphatidylglycerol (dihexadecanoyl, n-C16:0) <=> Cardiolipin (tetrahexadecanoyl, n-C16:0) + Glycerol  (periplasm)
   Genes: cls

41. Cardiolipin hydrolase (periplasm, n-C16:0)
   Cardiolipin (tetrahexadecanoyl, n-C16:0) + H2O => H+ + 1,2-dihexadecanoyl-sn-glycerol 3-phosphate + Phosphatidylglycerol (dihexadecanoyl, n-C16:0)  (periplasm)

42. Phosphatidate phosphatase (periplasmic, n-C16:0), EC 3.1.3.4
   H2O + 1,2-dihexadecanoyl-sn-glycerol 3-phosphate => 1,2-Diacyl-sn-glycerol (dihexadecanoyl, n-C16:0) + Phosphate  (periplasm)

43. Phospholipase A2 (phosphatidate, n-C16:0) (periplasm), EC 3.1.1.4
   H2O + 1,2-dihexadecanoyl-sn-glycerol 3-phosphate => 1-hexadecanoyl-sn-glycerol 3-phosphate + H+ + Hexadecanoate (n-C16:0)  (periplasm)

44. Lysophospholipase L1 (2-acylglycerophosphotidate, n-C16:0) (periplasm), EC 3.1.1.5
   1-hexadecanoyl-sn-glycerol 3-phosphate + H2O => Glycerol 3-phosphate + H+ + Hexadecanoate (n-C16:0)  (periplasm)

45. Cardiolipin synthase (periplasmic, n-C12:0)
   2 Phosphatidylglycerol (didodecanoyl, n-C12:0) <=> Cardiolipin (tetradodecanoyl, n-C12:0) + Glycerol  (periplasm)
   Genes: cls

46. Cardiolipin hydrolase (periplasm, n-C12:0)
   Cardiolipin (tetradodecanoyl, n-C12:0) + H2O => H+ + 1,2-didodecanoyl-sn-glycerol 3-phosphate + Phosphatidylglycerol (didodecanoyl, n-C12:0)  (periplasm)

47. Phosphatidate phosphatase (periplasmic, n-C12:0)
   H2O + 1,2-didodecanoyl-sn-glycerol 3-phosphate => 1,2-Diacyl-sn-glycerol (didodecanoyl, n-C12:0) + Phosphate  (periplasm)

48. Phospholipase A2 (phosphatidate, n-C12:0) (periplasm), EC 3.1.1.4
   H2O + 1,2-didodecanoyl-sn-glycerol 3-phosphate => 1-dodecanoyl-sn-glycerol 3-phosphate + Dodecanoate (n-C12:0) + H+  (periplasm)

49. Lysophospholipase L1 (2-acylglycerophosphotidate, n-C12:0) (periplasm), EC 3.1.1.5
   1-dodecanoyl-sn-glycerol 3-phosphate + H2O => Dodecanoate (n-C12:0) + Glycerol 3-phosphate + H+  (periplasm)

50. Cardiolipin synthase (periplasmic, n-C16:1)
   2 Phosphatidylglycerol (dihexadec-9-enoyl, n-C16:1) <=> Cardiolipin (tetrahexadec-9-enoyl, n-C16:1) + Glycerol  (periplasm)
   Genes: cls

51. Cardiolipin hydrolase (periplasm, n-C16:1)
   Cardiolipin (tetrahexadec-9-enoyl, n-C16:1) + H2O => H+ + 1,2-dihexadec-9-enoyl-sn-glycerol 3-phosphate + Phosphatidylglycerol (dihexadec-9-enoyl, n-C16:1)  (periplasm)

52. Phosphatidate phosphatase (periplasmic, n-C16:1)
   H2O + 1,2-dihexadec-9-enoyl-sn-glycerol 3-phosphate => 1,2-Diacyl-sn-glycerol (dihexadec-9-enoyl, n-C16:1) + Phosphate  (periplasm)

53. Cardiolipin synthase (periplasmic, n-C18:0)
   2 Phosphatidylglycerol (dioctadecanoyl, n-C18:0) <=> Cardiolipin (tetraoctadecanoyl, n-C18:0) + Glycerol  (periplasm)
   Genes: cls

54. Cardiolipin hydrolase (periplasm, n-C18:0)
   Cardiolipin (tetraoctadecanoyl, n-C18:0) + H2O => H+ + 1,2-dioctadecanoyl-sn-glycerol 3-phosphate + Phosphatidylglycerol (dioctadecanoyl, n-C18:0)  (periplasm)

55. Phosphatidate phosphatase (periplasmic, n-C18:0)
   H2O + 1,2-dioctadecanoyl-sn-glycerol 3-phosphate => 1,2-Diacyl-sn-glycerol (dioctadecanoyl, n-C18:0) + Phosphate  (periplasm)

56. Cardiolipin synthase (periplasmic, n-C18:1)
   2 Phosphatidylglycerol (dioctadec-11-enoyl, n-C18:1) <=> Cardiolipin (tetraoctadec-11-enoyl, n-C18:1) + Glycerol  (periplasm)
   Genes: cls

57. Cardiolipin hydrolase (periplasm, n-C18:1)
   Cardiolipin (tetraoctadec-11-enoyl, n-C18:1) + H2O => H+ + 1,2-dioctadec-11-enoyl-sn-glycerol 3-phosphate + Phosphatidylglycerol (dioctadec-11-enoyl, n-C18:1)  (periplasm)

58. Phosphatidate phosphatase (periplasmic, n-C18:1)
   H2O + 1,2-dioctadec-11-enoyl-sn-glycerol 3-phosphate => 1,2-Diacyl-sn-glycerol (dioctadec-11-enoyl, n-C18:1) + Phosphate  (periplasm)

59. Phosphatidylglycerol phosphate phosphatase (periplasm, n-C18:0), EC 3.1.3.27
   H2O + Phosphatidylglycerophosphate (dioctadecanoyl, n-C18:0) => Phosphatidylglycerol (dioctadecanoyl, n-C18:0) + Phosphate  (periplasm)

60. Phospholipase A1 (phosphatidylethanolamine, n-C12:0) (periplasm)
   H2O + Phosphatidylethanolamine (didodecanoyl, n-C12:0) => 2-Acyl-sn-glycero-3-phosphoethanolamine (n-C12:0) + Dodecanoate (n-C12:0) + H+  (periplasm)

61. Phospholipase A1 (phosphatidylethanolamine, n-C14:0) (periplasm)
   H2O + Phosphatidylethanolamine (ditetradecanoyl, n-C14:0) => 2-Acyl-sn-glycero-3-phosphoethanolamine (n-C14:0) + H+ + Tetradecanoate (n-C14:0)  (periplasm)

62. Phospholipase A1 (phosphatidylethanolamine, n-C14:1) (periplasm)
   H2O + Phosphatidylethanolamine (ditetradec-7-enoyl, n-C14:1) => 2-Acyl-sn-glycero-3-phosphoethanolamine (n-C14:1) + H+ + Tetradecenoate (n-C14:1)  (periplasm)

63. Phospholipase A1 (phosphatidylethanolamine, n-C16:0) (periplasm), EC 3.1.1.32
   H2O + Phosphatidylethanolamine (dihexadecanoyl, n-C16:0) => 2-Acyl-sn-glycero-3-phosphoethanolamine (n-C16:0) + H+ + Hexadecanoate (n-C16:0)  (periplasm)

64. Phospholipase A1 (phosphatidylethanolamine, n-C16:1) (periplasm)
   H2O + Phosphatidylethanolamine (dihexadec-9enoyl, n-C16:1) => 2-Acyl-sn-glycero-3-phosphoethanolamine (n-C16:1) + H+ + Hexadecenoate (n-C16:1)  (periplasm)

65. Phospholipase A1 (phosphatidylethanolamine, n-C18:0) (periplasm), EC 3.1.1.32
   H2O + Phosphatidylethanolamine (dioctadecanoyl, n-C18:0) => 2-Acyl-sn-glycero-3-phosphoethanolamine (n-C18:0) + H+ + Octadecanoate (n-C18:0)  (periplasm)

66. Phospholipase A1 (phosphatidylethanolamine, n-C18:1) (periplasm)
   H2O + Phosphatidylethanolamine (dioctadec-11-enoyl, n-C18:1) => 2-Acyl-sn-glycero-3-phosphoethanolamine (n-C18:1) + H+ + Octadecenoate (n-C18:1)  (periplasm)

Genes: B140_RS0101280, cls, B140_RS0103920, B140_RS0100400, B140_RS0100585, B140_RS0102575, WP_040426239.1, B140_RS12490, B140_RS0102480, B140_RS0102565, pgsA